One subsystem of blankName (saracardoso/Metabolic_Models), a genome-scale metabolic model of Homo sapiens: 57 reactions and 31 genes.

- acetoacetyl-CoA + acetyl-CoA + H2O => CoA + H+ + HMG-CoA in the cytosol. MAR01437 (EC 2.3.3.10), encoded by HMGCS1. PMID 7913309, 11087424, 11108725, 1358203, 7893153. KEGG R01978; MetaNetX MNXR100660, MNXR107257.
- (R)-5-diphosphomevalonate + ATP => ADP + CO2 + isopentenyl-pPP + Pi in the cytosol. MAR01451 (EC 4.1.1.33), encoded by MVD. PMID 8626466, 11108725, 12121718, 12520181, 12736493, 12913254, 14972328, 15467276, 17180682, 8626466, 9375384. KEGG R01121; MetaNetX MNXR124221, MNXR97776.
- dimethylallyl-PP + isopentenyl-pPP => geranyl-PP + PPi in the cytosol. MAR01457 (EC 2.5.1.1, 2.5.1.10, 2.5.1.29), encoded by GGPS1 or FDPS. PMID 10026212, 9741684, 16684881, 11108725, 12121718, 17180682, 7295734, 8119922, 8188698. KEGG R01658; MetaNetX MNXR97512.
- geranyl-PP + isopentenyl-pPP => farnesyl-PP + PPi in the cytosol. MAR01460 (EC 2.5.1.1, 2.5.1.10, 2.5.1.29), encoded by GGPS1 or FDPS. PMID 10026212, 9741684, 16684881, 11108725, 12121718, 17180682, 7295734, 8119922, 8188698. KEGG R02003; MetaNetX MNXR99634.
- H+ + NADH + O2 + provitamin D3 => 27alpha-hydroxy-7-dehydrocholesterol + H2O + NAD+ in the cytosol. MAR01531 (EC 1.14.13.15), encoded by CYP27A1. PMID 11254748, 12581873. MetaNetX MNXR103635.
- H+ + NADPH + zymosterol => cholestenol + NADP+ in the cytosol. MAR01570 (EC 1.3.1.72), encoded by DHCR24. PMID 12162789, 9291139, 9638657. KEGG R07498; MetaNetX MNXR105284. Closed in the default model.
- HMG-CoA => acetoacetate + acetyl-CoA in the mitochondria. MAR01577 (EC 4.1.3.4), encoded by HMGCL or HMGCLL1. PMID 8440722, 164460, 8440722. KEGG R01360; MetaNetX MNXR100662, MNXR106950. Closed in the default model.
- acetoacetate + ATP + CoA => acetoacetyl-CoA + AMP + PPi in the mitochondria. MAR01576 (EC 6.2.1.16), encoded by AACS. PMID 4073493. Rhea 16118, 16117; KEGG R01357; MetaNetX MNXR95136. Closed in the default model.
- acetoacetyl-CoA + CoA <=> 2 acetyl-CoA in the peroxisome. MAR03105 (EC 2.3.1.9), encoded by ACAT2. PMID 10064897, 10806397, 1121274, 11330060, 15733928, 1679347, 16927236, 17236799, 1735445, 1979337, 3194209, 6131897, 6378901, 7911016, 8241273. Rhea 21039, 21036; KEGG R00238; MetaNetX MNXR95194.
- 2 H+ + HMG-CoA + 2 NADPH => (R)-mevalonate + CoA + 2 NADP+ in the peroxisome. MAR04630 (EC 1.1.1.34), encoded by HMGCR. PMID 10698924, 11108725, 12454262, 3745272, 3883347. KEGG R02082; MetaNetX MNXR107304. Closed in the default model.
- (R)-mevalonate + ATP => ADP + H+ + (R)-5-phosphomevalonate in the peroxisome. Mevalonate Kinase (ATP) (EC 2.7.1.36), encoded by MVK. PMID 11111079. Rhea 17066, 17065; MetaNetX MNXR101495.
- ATP + (R)-5-phosphomevalonate => ADP + (R)-5-diphosphomevalonate in the peroxisome. Phosphomevalonate Kinase (EC 2.7.4.2), encoded by PMVK. PMID 11111079. Rhea 16342, 16341; MetaNetX MNXR103043.
- ATP + (R)-5-diphosphomevalonate => ADP + CO2 + isopentenyl-pPP + Pi in the peroxisome. Diphosphomevalonate Decarboxylase (EC 4.1.1.33), encoded by MVD. PMID 8188698. MetaNetX MNXR97776.
- isopentenyl-pPP + dimethylallyl-PP => PPi + geranyl-PP in the peroxisome. Dimethylallyltranstransferase (EC 2.5.1.1), encoded by FDPS. PMID 8188698. MetaNetX MNXR97512.
- isopentenyl-pPP + geranyl-PP => PPi + farnesyl-PP in the peroxisome. Geranyltranstransferase (EC 2.5.1.10), encoded by FDPS. PMID 8188698. MetaNetX MNXR99634.
- isopentenyl-pPP <=> dimethylallyl-PP in the peroxisome. Isopentenyl-Diphosphate D-Isomerase (EC 5.3.3.2), encoded by IDI1 or IDI2. PMID 11111079. MetaNetX MNXR100796.
- HMG-CoA => acetyl-CoA + acetoacetate in the peroxisome. Hydroxymethylglutaryl Coenzyme A Lyase (EC 4.1.3.4), encoded by HMGCL. PMID 11111079. MetaNetX MNXR100662.
- 2 H+ + lanosterol + 3 NADPH + 3 O2 => 4,4-dimethyl-5alpha-cholesta-8,14,24-trien-3beta-ol + formate + 4 H2O + 3 NADP+ in the cytosol. Cytochrome P450 Lanosterol 14-Alpha-Demethylase (NADP) (EC 1.14.14.1), encoded by CYP4F8. PMID 10405341. MetaNetX MNXR101115. Closed in the default model.
- cholesterol + H+ + NADPH + O2 => H2O + NADP+ + 20-hydroxycholesterol in the mitochondria. Cholesterol Monooxygenase, no gene assigned. PMID 1525048. MetaNetX MNXR102300. Closed in the default model.
- H+ + NADPH + 2 farnesyl-PP => NADP+ + 2 PPi + squalene in the endoplasmic reticulum. Squalene Synthase (EC 2.5.1.21), encoded by FDFT1. PMID 1318747. MetaNetX MNXR104529.
- H+ + NADPH + O2 + squalene => H2O + NADP+ + squalene 2,3-oxide in the endoplasmic reticulum. Squalene Epoxidase, Endoplasmic Reticular (NADP) (EC 1.14.99.7), encoded by SQLE. PMID 1964954. MetaNetX MNXR104447.
- squalene 2,3-oxide => lanosterol in the endoplasmic reticulum. Lanosterol Synthase (EC 5.4.99.7), encoded by LSS. PMID 17925399, 17925400, 18830876, 18830877. MetaNetX MNXR101117.
- 2 H+ + 3 NADPH + 3 O2 + lanosterol => formate + 4 H2O + 3 NADP+ + 4,4-dimethyl-5alpha-cholesta-8,14,24-trien-3beta-ol in the endoplasmic reticulum. Lanosterol, NADPH:Oxygen Oxidoreductase (14-Methyl Cleaving) (EC 1.14.13.70), encoded by CYP51A1. PMID 11969204, 7946524. MetaNetX MNXR101115.
- H+ + NADPH + 4,4-dimethyl-5alpha-cholesta-8,14,24-trien-3beta-ol => NADP+ + 14-demethyllanosterol in the endoplasmic reticulum. C-14 Sterol Reductase (EC 1.3.1.70), encoded by TM7SF2. PMID 16784888. MetaNetX MNXR96383. Closed in the default model.
- 3 H+ + 3 NADPH + 3 O2 + 14-demethyllanosterol => 4 H2O + 3 NADP+ + 4alpha-carboxy-4beta-methyl-5alpha-cholesta-8,24-dien-3beta-ol in the endoplasmic reticulum. C-4 Sterol Methyl Oxidase (4, 4-Dimethylzymosterol) (EC 4.2.1.17), encoded by MSMO1. MetaNetX MNXR94990.
- NADP+ + 4alpha-carboxy-4beta-methyl-5alpha-cholesta-8,24-dien-3beta-ol => CO2 + H+ + NADPH + 3-keto-4-methylzymosterol in the endoplasmic reticulum. C-3 Sterol Dehydrogenase (4-Methylzymosterol), encoded by NSDHL. PMID 10710235, 14506130. MetaNetX MNXR95038. Closed in the default model.
- NADP+ + O2 + 3-keto-4-methylzymosterol => CO2 + H+ + NADPH + Zymosterol Intermediate 2 in the endoplasmic reticulum. C-4 Methyl Sterol Oxidase, encoded by NSDHL. MetaNetX MNXR96419. Closed in the default model.
- H+ + NADPH + Zymosterol Intermediate 2 => NADP+ + zymosterol in the endoplasmic reticulum. C-3 Sterol Keto Reductase (Zymosterol) (EC 4.2.1.17), encoded by HSD17B4. PMID 12829805. MetaNetX MNXR96413. Closed in the default model.
- zymosterol => 5alpha-cholesta-7,24-dien-3beta-ol in the endoplasmic reticulum. 3-Beta-Hydroxysteroid-Delta (8), Delta (7)-Isomerase (EC 5.3.3.5), encoded by EBP. PMID 10391219. MetaNetX MNXR96689.
- H+ + NADPH + O2 + 5alpha-cholesta-7,24-dien-3beta-ol => 2 H2O + NADP+ + 7-dehydrodesmosterol in the endoplasmic reticulum. Lathosterol Oxidase (EC 1.3.3.2), encoded by SC5D. PMID 10344195. MetaNetX MNXR101244.
- H+ + NADPH + 7-dehydrodesmosterol => NADP+ + desmosterol in the endoplasmic reticulum. 7-Dehydrocholesterol Reductase (EC 1.3.1.21), encoded by DHCR7. PMID 9465114. MetaNetX MNXR97383.
- FADH2 + desmosterol => cholesterol + FAD in the endoplasmic reticulum. 24-Dehydrocholesterol Reductase [Precursor] (EC 2.3.1.42), encoded by DHCR24. PMID 17984220, 19520779, 19520780. MetaNetX MNXR97382. Closed in the default model.
- H+ + NADPH + desmosterol => cholesterol + NADP+ in the endoplasmic reticulum. Desmosterol Reductase, encoded by DHCR24. PMID 17015489, 18216769, 6833883, 11229876. Closed in the default model.
- H+ + NADPH + zymosterol => NADP+ + cholestenol in the endoplasmic reticulum. Delta24-Sterol Reductase (EC 1.3.1.72), encoded by DHCR24. PMID 12162789, 9291139, 9638657. MetaNetX MNXR105284. Closed in the default model.
- cholestenol => lathosterol in the endoplasmic reticulum. 3-Beta-Hydroxysteroid-Delta (8), Delta (7)-Isomerase (EC 5.3.3.5), encoded by EBP. PMID 10391219. MetaNetX MNXR96687.
- H+ + NADPH + O2 + lathosterol => 2 H2O + NADP+ + provitamin D3 in the endoplasmic reticulum. Lathosterol Oxidase (EC 1.3.3.2), encoded by SC5D or CYP7A1. PMID 10344195. MetaNetX MNXR101245.
- H+ + NADPH + provitamin D3 => cholesterol + NADP+ in the endoplasmic reticulum. 7-Dehydrocholesterol Reductase (EC 1.3.1.21), encoded by DHCR7. PMID 15670717. MetaNetX MNXR97384.
- NADP+ + lathosterol => H+ + NADPH + 5alpha-cholesta-7,24-dien-3beta-ol in the endoplasmic reticulum. Lanosterol D24-Reductase (EC 1.3.1.72), encoded by DHCR24. PMID 7946524. MetaNetX MNXR96690. Closed in the default model.
- lathosterol <=> cholestenol in the endoplasmic reticulum. 5Alpha-Cholest-7-En-3Beta-Ol Delta7-Delta8-Isomerase (EC 5.3.3.5), encoded by EBP. PMID 12133002, 4475632, 5810070.
- NAD+ + O2 + 3-keto-4-methylzymosterol => CO2 + H+ + NADH + Zymosterol Intermediate 2 in the endoplasmic reticulum. C-4 Methyl Sterol Oxidase, encoded by MSMO1 or NSDHL. MetaNetX MNXR96420. Closed in the default model.
- 3 H+ + NADP+ + 3-keto-4-methylzymosterol <=> NADPH + 4alpha-methylzymosterol in the endoplasmic reticulum. Hydroxysteroid (17-Beta) Dehydrogenase 7 (EC 1.1.1.270), encoded by HSD17B7. PMID 10544267, 12732193, 12829805.
- 2 H2O + 4alpha-methylzymosterol => CO2 + 6 H+ + zymosterol in the endoplasmic reticulum. Biosynthesis of Steroids Enzyme Catalyzed, no gene assigned. PMID 11108725.
- NAD+ + 4alpha-carboxy-4beta-methyl-5alpha-cholesta-8,24-dien-3beta-ol => CO2 + H+ + NADH + 3-keto-4-methylzymosterol in the endoplasmic reticulum. C-3 Sterol Dehydrogenase (4-Methylzymosterol), encoded by NSDHL. PMID 12829805. MetaNetX MNXR96410.
- NADP+ + 14-demethyllanosterol <=> H+ + NADPH + 4,4-dimethyl-5alpha-cholesta-8,14,24-trien-3beta-ol in the endoplasmic reticulum. 4, 4-Dimethyl-5A-Cholesta-8, 24-Dien-3B-Ol:NADP+ D14-Oxidoreductase (EC 1.3.1.70), encoded by TM7SF2. PMID 11969204, 7946524.
- H+ + NADPH + 2 O2 + 14-demethyllanosterol => 2 H2O + NADP+ + 4alpha-carboxy-4beta-methyl-5alpha-cholesta-8,24-dien-3beta-ol in the endoplasmic reticulum. Methylsterol Monooxygenase (EC 1.14.13.72), no gene assigned. PMID 14653780, 6299366, 7430141. Closed in the default model.
- H+ + NADPH + presqualene-PP <=> NADP+ + PPi + squalene in the endoplasmic reticulum. Presqualene Diphosphate:Farnesyl-Diphosphate Farnesyltransferase (EC 2.5.1.21), encoded by FDFT1. PMID 10449533, 1527001, 7864626, 8509416.
- 2 farnesyl-PP <=> PPi + presqualene-PP in the endoplasmic reticulum. Farnesyl-Diphosphate:Farnesyl-Diphosphate Farnesyltransferase (EC 2.5.1.21), encoded by FDFT1. PMID 11108725, 1527001, 17180682, 7864626, 8509416.
- 3 24,25-dihydrolanosterol + CO2 => 2 H2O + 3 4,4-Dimethylcholesta-8(9),14-Dien-3Beta-Ol + 4 One Carbon Unit in the cytosol. RE3180C, no gene assigned. PMID 11111101. Closed in the default model.
- H+ + NADPH + 4,4-Dimethylcholesta-8(9),14-Dien-3Beta-Ol => 4,4-dimethyl-5alpha-cholesta-8-en-3-beta-ol + NADP+ in the cytosol. Delta14-Sterol Reductase (EC 1.3.1.70), encoded by TM7SF2. PMID 11111101. Closed in the default model.
- CO2 + 3 lanosterol => 3 4,4-dimethyl-5alpha-cholesta-8,14,24-trien-3beta-ol + 2 H2O + 4 One Carbon Unit in the cytosol. RE3181C, no gene assigned. PMID 11111101. Closed in the default model.
- H2O + 1-Gamma-Linolenoyl-Cholesterol, Cholesterol-Ester (18:3, Delta 6, 9, 12) => cholesterol + gamma-linolenate + H+ in the lysosome. Hydrolysis of 1-Gamma-Linolenoyl-Cholesterol, Cholesterol-Ester (18:3, Delta 6, 9, 12) (EC 3.1.1.13), encoded by LIPA or CEL. PMID 377822. Closed in the default model.
- H2O + 1-Linoleoyl-Cholesterol, Cholesterol-Ester (18:2, Delta 9, 12) => cholesterol + H+ + linoleate in the lysosome. Hydrolysis of 1-Linoleoyl-Cholesterol, Cholesterol-Ester (18:2, Delta 9, 12) (EC 3.1.1.13), encoded by LIPA or CEL. PMID 377822. Closed in the default model.
- H2O + 1-Vaccenoyl-Cholesterol, Cholesterol-Ester (18:1, Delta 11) => cholesterol + cis-vaccenic acid + H+ in the lysosome. Hydrolysis of 1-Vaccenoyl-Cholesterol, Cholesterol-Ester (18:1, Delta 11) (EC 3.1.1.13), encoded by LIPA or CEL. PMID 377822. Closed in the default model.
- H2O + 1-Timnodnoyl-Cholesterol, Cholesterol-Ester (20:5, Delta 5,8,11,14,17) => cholesterol + EPA + H+ in the lysosome. Hydrolysis of 1-Timnodnoyl-Cholesterol, Cholesterol-Ester (20:5, Delta 5, 8, 11, 14, 17) (EC 3.1.1.13), encoded by LIPA or CEL. PMID 377822. Closed in the default model.
- H2O + Cholesteryl Arachidonate, Cholesterol-Ester (20:4, Delta 5,8,11,14) => arachidonate + cholesterol + H+ in the lysosome. Hydrolysis of Cholesteryl Arachidonate, Cholesterol-Ester (20:4, Delta 5, 8, 11, 14) (EC 3.1.1.13), encoded by LIPA or CEL. PMID 377822. Closed in the default model.
- H2O + Cholesteryl Docosahexanoate, Cholesterol-Ester (22:6, Delta 4,7,10,13,16,19) => cholesterol + DHA + H+ in the lysosome. Hydrolysis of Cholesteryl Docosahexanoate, Cholesterol-Ester (22:6, Delta 4, 7, 10, 13, 16, 19) (EC 3.1.1.13), encoded by LIPA or CEL. PMID 377822. Closed in the default model.
- (R)-mevalonate + H+ => H2O + Mevalonate-Lactone in the cytosol. Formation of Mevalonate-Lactone, no gene assigned. PMID 11522061. Closed in the default model.

Genes: HMGCS1, MVD, GGPS1, FDPS, CYP27A1, DHCR24, AACS, HMGCL, HMGCLL1, ACAT2, HMGCR, TM7SF2, NSDHL, HSD17B4, MSMO1, DHCR7, EBP, IDI1, IDI2, CYP4F8, LSS, SC5D, CYP7A1, MVK, PMVK, SQLE, FDFT1, CYP51A1, HSD17B7, LIPA, CEL

Subsystem: Cholesterol metabolism